# Microbial metabolism in diverse environments - Cedecea neteri SSMD04 (part 1 of 2)
KEGG pathway cnt01120
Organism: Cedecea neteri SSMD04 (Prokaryotes > Bacteria > Enterobacteria > Cedecea)
Derived from the reference map by orthology, which does not show that the pathway is active here.
Class: Pathway map

Pentose phosphate pathway (Pentose phosphate cycle) (module M00004, complete in this genome)
1) beta-D-Glucose 6-phosphate <=> D-Glucono-1,5-lactone 6-phosphate. beta-D-Glucose 6-phosphate + NADP+ <=> D-Glucono-1,5-lactone 6-phosphate + NADPH + H+ (R02736, EC 1.1.1.363, 1.1.1.49). Catalysed by glucose-6-phosphate 1-dehydrogenase: JT31_21615. Alternatively: beta-D-Glucose 6-phosphate + NAD+ <=> D-Glucono-1,5-lactone 6-phosphate + NADH + H+ (R10907, EC 1.1.1.363). Catalysed by glucose-6-phosphate 1-dehydrogenase: JT31_21615.
2) D-Glucono-1,5-lactone 6-phosphate <=> 6-Phospho-D-gluconate. D-Glucono-1,5-lactone 6-phosphate + H2O <=> 6-Phospho-D-gluconate (R02035, EC 3.1.1.31). Catalysed by 6-phosphogluconolactonase: JT31_06030, JT31_10305.
3) 6-Phospho-D-gluconate <=> D-Ribulose 5-phosphate. 6-Phospho-D-gluconate + NADP+ <=> D-Ribulose 5-phosphate + CO2 + NADPH + H+ (R01528, EC 1.1.1.44). Catalysed by 6-phosphogluconate dehydrogenase: JT31_20525. Alternatively: 6-Phospho-D-gluconate + NAD+ <=> D-Ribulose 5-phosphate + CO2 + NADH + H+ (R10221, EC 1.1.1.343). Catalysed by 6-phosphogluconate dehydrogenase: JT31_20525.
4) D-Ribulose 5-phosphate <=> D-Xylulose 5-phosphate (R01529, EC 5.1.3.1). Catalysed by ribulose-phosphate 3-epimerase: JT31_13975.
5) From the product of step 3: D-Ribulose 5-phosphate <=> D-Ribose 5-phosphate. D-Ribose 5-phosphate <=> D-Ribulose 5-phosphate (R01056, EC 5.3.1.6). Catalysed by ribose 5-phosphate isomerase A: JT31_15985; ribose 5-phosphate isomerase B: JT31_10765.
6) D-Ribose 5-phosphate + D-Xylulose 5-phosphate <=> Sedoheptulose 7-phosphate + D-Glyceraldehyde 3-phosphate. Sedoheptulose 7-phosphate + D-Glyceraldehyde 3-phosphate <=> D-Ribose 5-phosphate + D-Xylulose 5-phosphate (R01641, EC 2.2.1.1). Catalysed by transketolase: JT31_15920, JT31_18545, JT31_19415, JT31_19420.
7) Sedoheptulose 7-phosphate + D-Glyceraldehyde 3-phosphate <=> D-Erythrose 4-phosphate + D-Fructose 6-phosphate (R08575, EC 2.2.1.2). Catalysed by transaldolase: JT31_09110, JT31_18550.
8) D-Erythrose 4-phosphate + D-Xylulose 5-phosphate <=> D-Fructose 6-phosphate + D-Glyceraldehyde 3-phosphate. D-Fructose 6-phosphate + D-Glyceraldehyde 3-phosphate <=> D-Erythrose 4-phosphate + D-Xylulose 5-phosphate (R01067, EC 2.2.1.1). Catalysed by transketolase: JT31_15920, JT31_18545, JT31_19415, JT31_19420.
9) D-Fructose 6-phosphate <=> alpha-D-Glucose 6-phosphate. alpha-D-Glucose 6-phosphate <=> D-Fructose 6-phosphate (R13199, EC 5.3.1.9). Catalysed by glucose-6-phosphate isomerase: pgi (JT31_11115); glucose-6-phosphate isomerase, archaeal: JT31_09030, JT31_09035.
10) alpha-D-Glucose 6-phosphate <=> beta-D-Glucose 6-phosphate (R02739, EC 5.1.3.15, 5.3.1.9). Catalysed by glucose-6-phosphate 1-epimerase: JT31_03845; glucose-6-phosphate isomerase: pgi; glucose-6-phosphate isomerase, archaeal: JT31_09030, JT31_09035.

Phenylacetate degradation, phenylaxetate => acetyl-CoA/succinyl-CoA (module M00878, complete in this genome)
1) Phenylacetic acid <=> Phenylacetyl-CoA. ATP + Phenylacetic acid + CoA <=> AMP + Diphosphate + Phenylacetyl-CoA (R02539, EC 6.2.1.30). Catalysed by phenylacetate-CoA ligase: JT31_00515.
2) Phenylacetyl-CoA <=> 2-(1,2-Epoxy-1,2-dihydrophenyl)acetyl-CoA. Phenylacetyl-CoA + Oxygen + NADPH + H+ <=> 2-(1,2-Epoxy-1,2-dihydrophenyl)acetyl-CoA + H2O + NADP+ (R09838, EC 1.14.13.149). Catalysed by ring-1,2-phenylacetyl-CoA epoxidase subunit PaaA: paaA (JT31_00465); ring-1,2-phenylacetyl-CoA epoxidase subunit PaaB: paaB (JT31_00470); ring-1,2-phenylacetyl-CoA epoxidase subunit PaaC: JT31_00475; ring-1,2-phenylacetyl-CoA epoxidase subunit PaaD: JT31_00480; ring-1,2-phenylacetyl-CoA epoxidase subunit PaaE: JT31_00485.
3) 2-(1,2-Epoxy-1,2-dihydrophenyl)acetyl-CoA <=> 2-Oxepin-2(3H)-ylideneacetyl-CoA (R09837, EC 5.3.3.18). Catalysed by 2-(1,2-epoxy-1,2-dihydrophenyl)acetyl-CoA isomerase: JT31_00495.
4) 2-Oxepin-2(3H)-ylideneacetyl-CoA <=> 3-Oxo-5,6-dehydrosuberyl-CoA semialdehyde. 2-Oxepin-2(3H)-ylideneacetyl-CoA + H2O <=> 3-Oxo-5,6-dehydrosuberyl-CoA semialdehyde (R09836, EC 3.3.2.12). Catalysed by oxepin-CoA hydrolase / 3-oxo-5,6-dehydrosuberyl-CoA semialdehyde dehydrogenase: JT31_00460.
5) 3-Oxo-5,6-dehydrosuberyl-CoA semialdehyde <=> 3-Oxo-5,6-dehydrosuberyl-CoA. 3-Oxo-5,6-dehydrosuberyl-CoA semialdehyde + NADP+ + H2O <=> 3-Oxo-5,6-dehydrosuberyl-CoA + NADPH + H+ (R09820, EC 1.2.1.91). Catalysed by oxepin-CoA hydrolase / 3-oxo-5,6-dehydrosuberyl-CoA semialdehyde dehydrogenase: JT31_00460.
6) 3-Oxo-5,6-dehydrosuberyl-CoA <=> 5-Carboxy-2-pentenoyl-CoA. 3-Oxo-5,6-dehydrosuberyl-CoA + CoA <=> 5-Carboxy-2-pentenoyl-CoA + Acetyl-CoA (R09839, EC 2.3.1.223). Catalysed by 3-oxo-5,6-didehydrosuberyl-CoA/3-oxoadipyl-CoA thiolase: JT31_00510; 2-(1,2-epoxy-1,2-dihydrophenyl)acetyl-CoA isomerase: JT31_00495.
7) 5-Carboxy-2-pentenoyl-CoA <=> (3S)-3-Hydroxyadipyl-CoA. 5-Carboxy-2-pentenoyl-CoA + H2O <=> (3S)-3-Hydroxyadipyl-CoA (R06942, EC 4.2.1.17). Catalysed by enoyl-CoA hydratase: JT31_00490; 3-hydroxyacyl-CoA dehydrogenase / enoyl-CoA hydratase / 3-hydroxybutyryl-CoA epimerase: fadJ (JT31_19200); 3-hydroxyacyl-CoA dehydrogenase / enoyl-CoA hydratase / 3-hydroxybutyryl-CoA epimerase / enoyl-CoA isomerase: fadB (JT31_11420).
8) (3S)-3-Hydroxyadipyl-CoA <=> 3-Oxoadipyl-CoA. (3S)-3-Hydroxyadipyl-CoA + NAD+ <=> 3-Oxoadipyl-CoA + NADH + H+ (R06941, EC 1.1.1.157, 1.1.1.35). Catalysed by 3-hydroxybutyryl-CoA dehydrogenase: JT31_00500, JT31_20900, JT31_22410; 3-hydroxyacyl-CoA dehydrogenase / enoyl-CoA hydratase / 3-hydroxybutyryl-CoA epimerase: fadJ; 3-hydroxyacyl-CoA dehydrogenase / enoyl-CoA hydratase / 3-hydroxybutyryl-CoA epimerase / enoyl-CoA isomerase: fadB.
9) 3-Oxoadipyl-CoA <=> Succinyl-CoA. Succinyl-CoA + Acetyl-CoA <=> CoA + 3-Oxoadipyl-CoA (R00829, EC 2.3.1.16, 2.3.1.174). Catalysed by acetyl-CoA acyltransferase: fadA (JT31_11425), fadI (JT31_19195); 3-oxo-5,6-didehydrosuberyl-CoA/3-oxoadipyl-CoA thiolase: JT31_00510.

Ascorbate degradation, ascorbate => D-xylulose-5P (module M00550, complete in this genome)
1) Ascorbate <=> L-Ascorbate 6-phosphate. Protein N(pi)-phospho-L-histidine + Ascorbate <=> Protein histidine + L-Ascorbate 6-phosphate (R07671, EC 2.7.1.194). Catalysed by ascorbate PTS system EIIA or EIIAB component: JT31_10030, JT31_19400; ascorbate PTS system EIIB component: JT31_10035, JT31_19405; ascorbate PTS system EIIC component: JT31_10040, JT31_19410.
2) L-Ascorbate 6-phosphate <=> 3-Dehydro-L-gulonate 6-phosphate. L-Ascorbate 6-phosphate + H2O <=> 3-Dehydro-L-gulonate 6-phosphate (R07677, EC 3.1.1.-). Catalysed by L-ascorbate 6-phosphate lactonase: JT31_10045.
3) 3-Dehydro-L-gulonate 6-phosphate <=> L-Xylulose 5-phosphate. 3-Dehydro-L-gulonate 6-phosphate + H+ <=> L-Xylulose 5-phosphate + CO2 (R07125, EC 4.1.1.85). Catalysed by 3-dehydro-L-gulonate-6-phosphate decarboxylase: ulaD (JT31_10025).
4) L-Xylulose 5-phosphate <=> L-Ribulose 5-phosphate. L-Ribulose 5-phosphate <=> L-Xylulose 5-phosphate (R03244, EC 5.1.3.22). Catalysed by L-ribulose-5-phosphate 3-epimerase: JT31_10020.
5) L-Ribulose 5-phosphate <=> D-Xylulose 5-phosphate (R05850, EC 5.1.3.4). Catalysed by L-ribulose-5-phosphate 4-epimerase: araD (JT31_10015).

Entner-Doudoroff pathway, glucose-6P => glyceraldehyde-3P + pyruvate (module M00008, complete in this genome)
1) beta-D-Glucose 6-phosphate <=> D-Glucono-1,5-lactone 6-phosphate. Reaction R02736 (JT31_21615), as in step 1 of module M00004.
2) D-Glucono-1,5-lactone 6-phosphate <=> 6-Phospho-D-gluconate. Reaction R02035 (JT31_06030, JT31_10305), as in step 2 of module M00004.
3) 6-Phospho-D-gluconate <=> 2-Dehydro-3-deoxy-6-phospho-D-gluconate. 6-Phospho-D-gluconate <=> 2-Dehydro-3-deoxy-6-phospho-D-gluconate + H2O (R02036, EC 4.2.1.12). Catalysed by phosphogluconate dehydratase: JT31_21620.
4) 2-Dehydro-3-deoxy-6-phospho-D-gluconate <=> D-Glyceraldehyde 3-phosphate + Pyruvate (R05605, EC 4.1.2.14). Catalysed by 2-dehydro-3-deoxyphosphogluconate aldolase / (4S)-4-hydroxy-2-oxoglutarate aldolase: JT31_21625.

Assimilatory sulfate reduction, sulfate => H2S (module M00176, complete in this genome)
1) Sulfate <=> Adenylyl sulfate. ATP + Sulfate <=> Diphosphate + Adenylyl sulfate (R00529, EC 2.7.7.4). Catalysed by sulfate adenylyltransferase subunit 1: cysN (JT31_16680); sulfate adenylyltransferase subunit 2: JT31_16675.
2) Adenylyl sulfate <=> 3'-Phosphoadenylyl sulfate. ATP + Adenylyl sulfate <=> ADP + 3'-Phosphoadenylyl sulfate (R00509, EC 2.7.1.25). Catalysed by adenylylsulfate kinase: JT31_16685.
3) 3'-Phosphoadenylyl sulfate <=> Sulfite. Thioredoxin + 3'-Phosphoadenylyl sulfate <=> Thioredoxin disulfide + Sulfite + Adenosine 3',5'-bisphosphate (R02021, EC 1.8.4.8). Catalysed by phosphoadenosine phosphosulfate reductase: JT31_16665.
4) Sulfite <=> Hydrogen sulfide. Hydrogen sulfide + 3 NADP+ + 3 H2O <=> Sulfite + 3 NADPH + 3 H+ (R00858, EC 1.8.1.2). Catalysed by sulfite reductase (NADPH) flavoprotein alpha-component: cysJ (JT31_16655); sulfite reductase (NADPH) hemoprotein beta-component: JT31_16660.

Dissimilatory nitrate reduction, nitrate => ammonia (module M00530, complete in this genome)
1) Nitrate => Nitrite. Nitrite + Acceptor + H2O <=> Nitrate + Reduced acceptor (R00798, EC 1.7.99.-). Catalysed by nitrate reductase / nitrite oxidoreductase, alpha subunit: narZ (JT31_22800); nitrate reductase / nitrite oxidoreductase, beta subunit: narH (JT31_22805); nitrate reductase gamma subunit: narI (JT31_22815); nitrate reductase (cytochrome): JT31_18510; nitrate reductase (cytochrome), electron transfer subunit: napB (JT31_18525). Alternatively: Nitrate + Hydroquinone <=> Nitrite + Quinone + H2O (R09497, EC 1.7.5.1). Catalysed by nitrate reductase / nitrite oxidoreductase, alpha subunit: narZ; nitrate reductase / nitrite oxidoreductase, beta subunit: narH; nitrate reductase gamma subunit: narI. Alternatively: 2 Ferrocytochrome + Nitrate <=> 2 Ferricytochrome + Nitrite + H2O (R03071, EC 1.9.6.1). Catalysed by nitrate reductase (cytochrome): JT31_18510.
2) Nitrite <=> Ammonia. Ammonia + 3 NAD+ + 2 H2O <=> Nitrite + 3 NADH + 3 H+ (R00787, EC 1.7.1.15). Catalysed by nitrite reductase (NADH) large subunit: JT31_14045; nitrite reductase (NADH) small subunit: nirD (JT31_14040).

Phosphate acetyltransferase-acetate kinase pathway, acetyl-CoA => acetate (module M00579, complete in this genome)
1) Acetyl-CoA <=> Acetyl phosphate. Acetyl-CoA + Orthophosphate <=> CoA + Acetyl phosphate (R00230, EC 2.3.1.8). Catalysed by phosphate acetyltransferase: JT31_19425.
2) Acetyl phosphate <=> Acetate. ATP + Acetate <=> ADP + Acetyl phosphate (R00315, EC 2.7.2.1). Catalysed by acetate kinase: JT31_19430.

CAM (Crassulacean acid metabolism), dark (module M00168, complete in this genome)
1) Phosphoenolpyruvate + CO2 <=> Oxaloacetate. Orthophosphate + Oxaloacetate <=> H2O + Phosphoenolpyruvate + CO2 (R00345, EC 4.1.1.31). Catalysed by phosphoenolpyruvate carboxylase: JT31_11885.
2) Oxaloacetate <=> (S)-Malate. (S)-Malate + NAD+ <=> Oxaloacetate + NADH + H+ (R00342, EC 1.1.1.37). Catalysed by malate dehydrogenase: JT31_14620.

Reductive citrate cycle (Arnon-Buchanan cycle) (module M00173, partly present)
1) Acetyl-CoA <=> Pyruvate. 2 Reduced ferredoxin + Acetyl-CoA + CO2 + 2 H+ <=> 2 Oxidized ferredoxin + Pyruvate + CoA (R01196, EC 1.2.7.1). Catalysed by pyruvate-ferredoxin/flavodoxin oxidoreductase: JT31_00370. Alternatively: Pyruvate + CoA + Oxidized flavodoxin <=> Acetyl-CoA + CO2 + Reduced flavodoxin (R10866, EC 1.2.8.1). Catalysed by pyruvate-ferredoxin/flavodoxin oxidoreductase: JT31_00370.
2) Pyruvate <=> Phosphoenolpyruvate. ATP + Pyruvate + H2O <=> AMP + Phosphoenolpyruvate + Orthophosphate (R00199, EC 2.7.9.2). Catalysed by pyruvate, water dikinase: JT31_03495.
3) Phosphoenolpyruvate <=> Oxaloacetate. Reaction R00345 (JT31_11885), as in step 1 of module M00168.
4) Oxaloacetate <=> (S)-Malate. Reaction R00342 (JT31_14620), as in step 2 of module M00168.
5) (S)-Malate <=> Fumarate. (S)-Malate <=> Fumarate + H2O (R01082, EC 4.2.1.2). Catalysed by fumarate hydratase D: JT31_03995; fumarate hydratase, class I: JT31_03000, JT31_07895; fumarate hydratase, class II: fumC (JT31_02995).
6) Fumarate <=> Succinate. Quinone + Succinate <=> Hydroquinone + Fumarate (R02164, EC 1.3.5.1). Catalysed by succinate dehydrogenase flavoprotein subunit: sdhA (JT31_06225); succinate dehydrogenase iron-sulfur subunit: sdhB (JT31_06220); succinate dehydrogenase cytochrome b subunit: sdhC (JT31_06235); succinate dehydrogenase membrane anchor subunit: sdhD (JT31_06230); succinate dehydrogenase flavoprotein subunit: JT31_10440; succinate dehydrogenase iron-sulfur subunit: JT31_10445; succinate dehydrogenase subunit C: JT31_10450; succinate dehydrogenase subunit D: JT31_10455. Alternatively: Succinate + NAD+ <=> Fumarate + NADH + H+ (R00402, EC 1.3.1.6). Catalysed by fumarate reductase (NADH): JT31_07885.
7) Succinate <=> Succinyl-CoA. ATP + Succinate + CoA <=> ADP + Orthophosphate + Succinyl-CoA (R00405, EC 6.2.1.5). Catalysed by succinyl-CoA synthetase alpha subunit: JT31_06200; succinyl-CoA synthetase beta subunit: sucC (JT31_06205).
8) Succinyl-CoA <=> 2-Oxoglutarate. Reaction R01197. No gene is listed for this step.
9) 2-Oxoglutarate <=> Isocitrate. Isocitrate + NADP+ <=> 2-Oxoglutarate + CO2 + NADPH + H+ (R00267, EC 1.1.1.42). Catalysed by isocitrate dehydrogenase: JT31_04030.
10) Isocitrate <=> cis-Aconitate. Isocitrate <=> cis-Aconitate + H2O (R01900, EC 4.2.1.3). Catalysed by aconitate hydratase: JT31_00125; aconitate hydratase 2 / 2-methylisocitrate dehydratase: JT31_08655.
11) cis-Aconitate <=> Citrate. Citrate <=> cis-Aconitate + H2O (R01325, EC 4.2.1.3). Catalysed by aconitate hydratase: JT31_00125; aconitate hydratase 2 / 2-methylisocitrate dehydratase: JT31_08655.
12) Citrate <=> (3S)-Citryl-CoA. Reaction R01322. No gene is listed for this step.
13) (3S)-Citryl-CoA <=> Oxaloacetate + Acetyl-CoA. Reaction R00354. No gene is listed for this step.

Reductive pentose phosphate cycle (Calvin cycle) (module M00165, partly present)
1) CO2 + D-Ribulose 1,5-bisphosphate <=> 3-Phospho-D-glycerate. Reaction R00024. No gene is listed for this step.
2) 3-Phospho-D-glycerate <=> 3-Phospho-D-glyceroyl phosphate. ATP + 3-Phospho-D-glycerate <=> ADP + 3-Phospho-D-glyceroyl phosphate (R01512, EC 2.7.2.3). Catalysed by phosphoglycerate kinase: JT31_15930.
3) 3-Phospho-D-glyceroyl phosphate <=> D-Glyceraldehyde 3-phosphate. D-Glyceraldehyde 3-phosphate + Orthophosphate + NAD+ <=> 3-Phospho-D-glyceroyl phosphate + NADH + H+ (R01061, EC 1.2.1.12). Catalysed by glyceraldehyde 3-phosphate dehydrogenase (phosphorylating): JT31_03840, JT31_22355.
4) D-Glyceraldehyde 3-phosphate <=> Glycerone phosphate (R01015, EC 5.3.1.1). Catalysed by triosephosphate isomerase (TIM): JT31_12035.
5) D-Glyceraldehyde 3-phosphate + Glycerone phosphate <=> D-Fructose 1,6-bisphosphate. D-Fructose 1,6-bisphosphate <=> Glycerone phosphate + D-Glyceraldehyde 3-phosphate (R01068, EC 4.1.2.13). Catalysed by fructose-bisphosphate aldolase, class II: JT31_15935; fructose-bisphosphate aldolase, class I: JT31_20250.
6) D-Fructose 1,6-bisphosphate <=> D-Fructose 6-phosphate. D-Fructose 1,6-bisphosphate + H2O <=> D-Fructose 6-phosphate + Orthophosphate (R00762, EC 3.1.3.11). Catalysed by fructose-1,6-bisphosphatase II: JT31_12015; fructose-1,6-bisphosphatase I: JT31_09875.
7) D-Fructose 6-phosphate + D-Glyceraldehyde 3-phosphate <=> D-Erythrose 4-phosphate + D-Xylulose 5-phosphate. Reaction R01067 (JT31_15920, JT31_18545, JT31_19415, JT31_19420), as in step 8 of module M00004.
8) D-Erythrose 4-phosphate + Glycerone phosphate <=> Sedoheptulose 1,7-bisphosphate. Sedoheptulose 1,7-bisphosphate <=> Glycerone phosphate + D-Erythrose 4-phosphate (R01829, EC 4.1.2.13). Catalysed by fructose-bisphosphate aldolase, class II: JT31_15935; fructose-bisphosphate aldolase, class I: JT31_20250.
9) From the product of step 7: D-Erythrose 4-phosphate + D-Fructose 6-phosphate <=> Sedoheptulose 7-phosphate + D-Glyceraldehyde 3-phosphate. Reaction R08575 (JT31_09110, JT31_18550), as in step 7 of module M00004.
10) From the product of step 8: Sedoheptulose 1,7-bisphosphate <=> Sedoheptulose 7-phosphate. Reaction R01845. No gene is listed for this step.
11) Sedoheptulose 7-phosphate + D-Glyceraldehyde 3-phosphate <=> D-Ribose 5-phosphate + D-Xylulose 5-phosphate. Reaction R01641 (JT31_15920, JT31_18545, JT31_19415, JT31_19420), as in step 6 of module M00004.
12) D-Ribose 5-phosphate <=> D-Ribulose 5-phosphate. Reaction R01056 (JT31_15985, JT31_10765), as in step 5 of module M00004.
13) From the product of step 11: D-Xylulose 5-phosphate <=> D-Ribulose 5-phosphate. Reaction R01529 (JT31_13975), as in step 4 of module M00004.
14) D-Ribulose 5-phosphate <=> D-Ribulose 1,5-bisphosphate. ATP + D-Ribulose 5-phosphate <=> ADP + D-Ribulose 1,5-bisphosphate (R01523, EC 2.7.1.19). Catalysed by phosphoribulokinase: JT31_14090.

Methylcitrate cycle (module M00982, partly present)
1) Oxaloacetate + Propanoyl-CoA <=> 2-Methylcitrate. Reaction R00931. No gene is listed for this step.
2) 2-Methylcitrate <=> 2-Methyl-trans-aconitate. Reaction R11263. No gene is listed for this step.
3) 2-Methyl-trans-aconitate <=> (Z)-But-2-ene-1,2,3-tricarboxylate. Reaction R11264. No gene is listed for this step.
4) (Z)-But-2-ene-1,2,3-tricarboxylate <=> (2S,3R)-3-Hydroxybutane-1,2,3-tricarboxylate. (2S,3R)-3-Hydroxybutane-1,2,3-tricarboxylate <=> (Z)-But-2-ene-1,2,3-tricarboxylate + H2O (R04425, EC 4.2.1.99). Catalysed by aconitate hydratase 2 / 2-methylisocitrate dehydratase: JT31_08655; aconitate hydratase A / 2-methylisocitrate dehydratase: JT31_00125.
5) (2S,3R)-3-Hydroxybutane-1,2,3-tricarboxylate <=> Succinate. (2S,3R)-3-Hydroxybutane-1,2,3-tricarboxylate <=> Pyruvate + Succinate (R00409, EC 4.1.3.30). Catalysed by isocitrate/methylisocitrate lyase: JT31_11170.
6) Succinate <=> Fumarate. Reaction R02164 (sdhA, sdhB, sdhC, sdhD, JT31_10440, JT31_10445, JT31_10450, JT31_10455), as in step 6 of module M00173.
7) Fumarate <=> (S)-Malate. Reaction R01082 (JT31_03995, JT31_03000, JT31_07895, fumC), as in step 5 of module M00173.
8) (S)-Malate <=> Oxaloacetate. Reaction R00342 (JT31_14620), as in step 2 of module M00168. Alternatively: (S)-Malate + Quinone <=> Oxaloacetate + Hydroquinone (R00361, EC 1.1.5.4). Catalysed by malate dehydrogenase (quinone): JT31_22345.

Galacturonate degradation, bacteria, galacturonate => pyruvate + glyceraldehyde-3P (module M00631, partly present)
1) D-Galacturonate <=> D-Tagaturonate (R01983, EC 5.3.1.12). Catalysed by glucuronate isomerase: JT31_09810.
2) D-Tagaturonate <=> D-Altronate. Reaction R02555. No gene is listed for this step.
3) D-Altronate <=> 2-Dehydro-3-deoxy-D-gluconate. D-Altronate <=> 2-Dehydro-3-deoxy-D-gluconate + H2O (R01540, EC 4.2.1.7). Catalysed by altronate hydrolase: JT31_09805.
4) 2-Dehydro-3-deoxy-D-gluconate <=> 2-Dehydro-3-deoxy-6-phospho-D-gluconate. ATP + 2-Dehydro-3-deoxy-D-gluconate <=> ADP + 2-Dehydro-3-deoxy-6-phospho-D-gluconate (R01541, EC 2.7.1.45). Catalysed by 2-dehydro-3-deoxygluconokinase: JT31_12795, JT31_12935.
5) 2-Dehydro-3-deoxy-6-phospho-D-gluconate <=> Pyruvate + D-Glyceraldehyde 3-phosphate. Reaction R05605 (JT31_21625), as in step 4 of module M00008.

Lysine degradation, bacteria, L-lysine => succinate (module M00956, partly present)
1) L-Lysine <=> Cadaverine. L-Lysine <=> Cadaverine + CO2 (R00462, EC 4.1.1.18). Catalysed by lysine decarboxylase: JT31_08370.
2) Cadaverine <=> 5-Aminopentanal. Cadaverine + 2-Oxoglutarate <=> 5-Aminopentanal + L-Glutamate (R12214, EC 2.6.1.82). Catalysed by putrescine aminotransferase: JT31_09735.
3) 5-Aminopentanal <=> 5-Aminopentanoate. 5-Aminopentanal + NAD+ + H2O <=> 5-Aminopentanoate + NADH + H+ (R12215, EC 1.2.1.19). Catalysed by aminobutyraldehyde dehydrogenase: JT31_00715.
4) 5-Aminopentanoate <=> 5-Oxopentanoate. Reaction R02274. No gene is listed for this step.
5) 5-Oxopentanoate <=> Glutarate. 5-Oxopentanoate + NAD+ + H2O <=> Glutarate + NADH + H+ (R02401, EC 1.2.1.20). Catalysed by succinate-semialdehyde dehydrogenase / glutarate-semialdehyde dehydrogenase: gabD (JT31_14595), gabD (JT31_16255).
6) Glutarate + 2-Oxoglutarate <=> (S)-2-Hydroxyglutarate + Succinate. Reaction R12216. No gene is listed for this step.
7) (S)-2-Hydroxyglutarate <=> 2-Oxoglutarate. Reaction R12217. No gene is listed for this step.

Ectoine biosynthesis, aspartate => ectoine (module M00033, partly present)
1) L-Aspartate <=> 4-Phospho-L-aspartate. ATP + L-Aspartate <=> ADP + 4-Phospho-L-aspartate (R00480, EC 2.7.2.4). Catalysed by aspartate kinase: JT31_11125; bifunctional aspartokinase / homoserine dehydrogenase 1: thrA (JT31_09135); bifunctional aspartokinase / homoserine dehydrogenase 2: metL (JT31_11910).
2) 4-Phospho-L-aspartate <=> L-Aspartate 4-semialdehyde. L-Aspartate 4-semialdehyde + Orthophosphate + NADP+ <=> 4-Phospho-L-aspartate + NADPH + H+ (R02291, EC 1.2.1.11). Catalysed by aspartate-semialdehyde dehydrogenase: JT31_13770.
3) L-Aspartate 4-semialdehyde <=> L-2,4-Diaminobutanoate. L-Glutamate + L-Aspartate 4-semialdehyde <=> 2-Oxoglutarate + L-2,4-Diaminobutanoate (R06977, EC 2.6.1.76). Catalysed by diaminobutyrate-2-oxoglutarate transaminase: JT31_10940.
4) L-2,4-Diaminobutanoate <=> N(gamma)-Acetyldiaminobutyrate. Reaction R06978. No gene is listed for this step.
5) N(gamma)-Acetyldiaminobutyrate <=> Ectoine. Reaction R06979. No gene is listed for this step.

Further reactions
Acetyl-CoA <=> Malonyl-CoA. ATP + Acetyl-CoA + HCO3- <=> ADP + Orthophosphate + Malonyl-CoA (R00742, EC 6.4.1.2). Catalysed by acetyl-CoA carboxylase, biotin carboxylase subunit: JT31_14505; acetyl-CoA carboxylase carboxyl transferase subunit alpha: JT31_08375; acetyl-CoA carboxylase carboxyl transferase subunit beta: JT31_19285; acetyl-CoA carboxylase biotin carboxyl carrier protein: JT31_14510; acetyl-CoA/propionyl-CoA/long-chain acyl-CoA carboxylase, biotin carboxylase, biotin carboxyl carrier protein: JT31_18820.
3-Hydroxypropionyl-CoA <=> Propenoyl-CoA. 3-Hydroxypropionyl-CoA <=> Propenoyl-CoA + H2O (R03045, EC 4.2.1.17). Catalysed by enoyl-CoA hydratase: JT31_00490; 3-hydroxyacyl-CoA dehydrogenase / enoyl-CoA hydratase / 3-hydroxybutyryl-CoA epimerase: fadJ; 3-hydroxyacyl-CoA dehydrogenase / enoyl-CoA hydratase / 3-hydroxybutyryl-CoA epimerase / enoyl-CoA isomerase: fadB.
Propenoyl-CoA <=> Propanoyl-CoA. Propanoyl-CoA + NADP+ <=> Propenoyl-CoA + NADPH + H+ (R00919, EC 1.3.1.-). Catalysed by acrylyl-CoA reductase (NADPH): JT31_14530.
Propanoyl-CoA <=> (S)-Methylmalonyl-CoA. ATP + Propanoyl-CoA + HCO3- <=> ADP + Orthophosphate + (S)-Methylmalonyl-CoA (R01859, EC 6.4.1.3). Catalysed by acetyl-CoA/propionyl-CoA/long-chain acyl-CoA carboxylase, biotin carboxylase, biotin carboxyl carrier protein: JT31_18820.
Crotonoyl-CoA <=> (S)-3-Hydroxybutanoyl-CoA. (S)-3-Hydroxybutanoyl-CoA <=> Crotonoyl-CoA + H2O (R03026, EC 4.2.1.17). Catalysed by enoyl-CoA hydratase: JT31_00490; 3-hydroxyacyl-CoA dehydrogenase / enoyl-CoA hydratase / 3-hydroxybutyryl-CoA epimerase: fadJ; 3-hydroxyacyl-CoA dehydrogenase / enoyl-CoA hydratase / 3-hydroxybutyryl-CoA epimerase / enoyl-CoA isomerase: fadB.
(S)-3-Hydroxybutanoyl-CoA <=> Acetoacetyl-CoA. (S)-3-Hydroxybutanoyl-CoA + NAD+ <=> Acetoacetyl-CoA + NADH + H+ (R01975, EC 1.1.1.35). Catalysed by 3-hydroxyacyl-CoA dehydrogenase / enoyl-CoA hydratase / 3-hydroxybutyryl-CoA epimerase: fadJ; 3-hydroxyacyl-CoA dehydrogenase / enoyl-CoA hydratase / 3-hydroxybutyryl-CoA epimerase / enoyl-CoA isomerase: fadB.
Acetoacetyl-CoA <=> Acetyl-CoA. 2 Acetyl-CoA <=> CoA + Acetoacetyl-CoA (R00238, EC 2.3.1.16). Catalysed by acetyl-CoA acyltransferase: fadA, fadI.
2-Hydroxymuconate <=> gamma-Oxalocrotonate (R03966, EC 5.3.2.6). Catalysed by 4-oxalocrotonate tautomerase: JT31_00975, JT31_22695.
Acetaldehyde <=> Acetyl-CoA. Acetaldehyde + CoA + NAD+ <=> Acetyl-CoA + NADH + H+ (R00228, EC 1.2.1.10). Catalysed by acetaldehyde dehydrogenase / alcohol dehydrogenase: JT31_22905.
2-Hydroxy-5-methyl-cis,cis-muconate <=> 2-Oxo-5-methyl-cis-muconate (R05389, EC 5.3.2.6). Catalysed by 4-oxalocrotonate tautomerase: JT31_00975, JT31_22695.
Oxaloacetate + Acetyl-CoA <=> Citrate. Citrate + CoA <=> Acetyl-CoA + H2O + Oxaloacetate (R00351, EC 2.3.3.1). Catalysed by citrate synthase: gltA (JT31_06240).
Isocitrate <=> Oxalosuccinate. Isocitrate + NADP+ <=> Oxalosuccinate + NADPH + H+ (R01899, EC 1.1.1.42). Catalysed by isocitrate dehydrogenase: JT31_04030.
Oxalosuccinate <=> 2-Oxoglutarate. Oxalosuccinate <=> 2-Oxoglutarate + CO2 (R00268, EC 1.1.1.42). Catalysed by isocitrate dehydrogenase: JT31_04030.
2-Oxoglutarate <=> L-Glutamate. L-Glutamate + NADP+ + H2O <=> 2-Oxoglutarate + Ammonia + NADPH + H+ (R00248, EC 1.4.1.13, 1.4.1.4). Catalysed by glutamate dehydrogenase (NADP+): JT31_07295; glutamate synthase (NADPH) large chain: gltB (JT31_14670); glutamate synthase (NADPH) small chain: JT31_14665.
L-Lysine <=> D-Lysine (R00460, EC 5.1.1.10). Catalysed by amino-acid racemase: JT31_16280.
2-Oxoadipate <=> (R)-2-Hydroxyglutarate. 2-Oxoadipate + Oxygen <=> (R)-2-Hydroxyglutarate + CO2 (R13011, EC 1.13.11.93). Catalysed by 2-oxoadipate dioxygenase/decarboxylase: JT31_02910.
(R)-2-Hydroxyglutarate <=> 2-Oxoglutarate (R13036, EC 1.1.-.-). Catalysed by (R)-2-hydroxyglutarate dehydrogenase: JT31_03470.
Glycine <=> L-Serine. 5,10-Methylenetetrahydrofolate + Glycine + H2O <=> Tetrahydrofolate + L-Serine (R00945, EC 2.1.2.1). Catalysed by glycine hydroxymethyltransferase: JT31_17620.
Hydroxypyruvate <=> D-Glycerate. D-Glycerate + NAD+ <=> Hydroxypyruvate + NADH + H+ (R01388, EC 1.1.1.81). Catalysed by glyoxylate/hydroxypyruvate/2-ketogluconate reductase: JT31_12785; glyoxylate/hydroxypyruvate reductase: ghrA (JT31_04630).
D-Glycerate <=> 2-Phospho-D-glycerate. D-Glycerate + ATP <=> 2-Phospho-D-glycerate + ADP (R08572, EC 2.7.1.165). Catalysed by glycerate 2-kinase: JT31_14705.
2-Phospho-D-glycerate <=> Phosphoenolpyruvate. 2-Phospho-D-glycerate <=> Phosphoenolpyruvate + H2O (R00658, EC 4.2.1.11). Catalysed by enolase 1/2/3: eno (JT31_16570).
trans-Cinnamate <=> cis-3-(3-Carboxyethenyl)-3,5-cyclohexadiene-1,2-diol. trans-Cinnamate + Oxygen + NADH + H+ <=> cis-3-(3-Carboxyethenyl)-3,5-cyclohexadiene-1,2-diol + NAD+ (R06783, EC 1.14.12.19). Catalysed by 3-phenylpropionate/trans-cinnamate dioxygenase ferredoxin reductase component: JT31_15875.
Acetate <=> Acetyl-CoA. ATP + Acetate + CoA <=> AMP + Diphosphate + Acetyl-CoA (R00235, EC 6.2.1.1). Catalysed by acetyl-CoA synthetase: JT31_10850.
CO2 <=> Formate. CO2 + Hydrogen <=> Formate (R12754, EC 1.17.98.5). Catalysed by formate dehydrogenase (hydrogenase) / hydrogen-dependent carbon dioxide reductase: JT31_01300, JT31_01305, JT31_10830, JT31_10835, JT31_12670.
10-Formyltetrahydrofolate <=> 5,10-Methenyltetrahydrofolate. 5,10-Methenyltetrahydrofolate + H2O <=> 10-Formyltetrahydrofolate + H+ (R01655, EC 3.5.4.9). Catalysed by methylenetetrahydrofolate dehydrogenase (NADP+) / methenyltetrahydrofolate cyclohydrolase: JT31_07035.
5,10-Methenyltetrahydrofolate <=> 5,10-Methylenetetrahydrofolate. 5,10-Methylenetetrahydrofolate + NADP+ <=> 5,10-Methenyltetrahydrofolate + NADPH (R01220, EC 1.5.1.5). Catalysed by methylenetetrahydrofolate dehydrogenase (NADP+) / methenyltetrahydrofolate cyclohydrolase: JT31_07035.
5,10-Methylenetetrahydrofolate <=> 5-Methyltetrahydrofolate. 5-Methyltetrahydrofolate + NAD+ <=> 5,10-Methylenetetrahydrofolate + NADH + H+ (R07168, EC 1.5.1.54). Catalysed by methylenetetrahydrofolate reductase (NADH): metF (JT31_11905).
(2R)-3-Sulfolactate <=> 3-Sulfopyruvate. (2R)-3-Sulfolactate + NAD+ <=> 3-Sulfopyruvate + NADH + H+ (R07136, EC 1.1.1.37). Catalysed by malate dehydrogenase: JT31_14620.
D-Galactonate <=> 2-Dehydro-3-deoxy-D-galactonate. D-Galactonate <=> 2-Dehydro-3-deoxy-D-galactonate + H2O (R03033, EC 4.2.1.6). Catalysed by galactonate dehydratase: JT31_13055.
3-Oxopropanoate <=> Acetyl-CoA. 3-Oxopropanoate + CoA + NAD+ <=> Acetyl-CoA + CO2 + NADH + H+ (R00705, EC 1.2.1.18, 1.2.1.27). Catalysed by malonate-semialdehyde dehydrogenase (acetylating) / methylmalonate-semialdehyde dehydrogenase: JT31_15650.
3-Oxopropanoate <=> Acetyl-CoA. 3-Oxopropanoate + CoA + NADP+ <=> Acetyl-CoA + CO2 + NADPH + H+ (R00706, EC 1.2.1.18). Catalysed by malonate-semialdehyde dehydrogenase (acetylating) / methylmalonate-semialdehyde dehydrogenase: JT31_15650.
D-Fructose 6-phosphate <=> D-Fructose 1,6-bisphosphate. ATP + D-Fructose 6-phosphate <=> ADP + D-Fructose 1,6-bisphosphate (R00756, EC 2.7.1.11). Catalysed by 6-phosphofructokinase 1: JT31_12050; 6-phosphofructokinase 2: JT31_03630.
Oxaloacetate <=> Phosphoenolpyruvate. ATP + Oxaloacetate <=> ADP + Phosphoenolpyruvate + CO2 (R00341, EC 4.1.1.49). Catalysed by phosphoenolpyruvate carboxykinase (ATP): JT31_13885.
(S)-Malate <=> Pyruvate + CO2. (S)-Malate + NADP+ <=> Pyruvate + CO2 + NADPH + H+ (R00216, EC 1.1.1.40). Catalysed by malate dehydrogenase (oxaloacetate-decarboxylating)(NADP+): JT31_18555.
Acetaldehyde <=> Acetate. Acetaldehyde + NAD+ + H2O <=> Acetate + NADH + H+ (R00710, EC 1.2.1.3). Catalysed by aldehyde dehydrogenase (NAD+): JT31_01655.
Acetaldehyde <=> Acetate. Acetaldehyde + NADP+ + H2O <=> Acetate + NADPH + H+ (R00711, EC 1.2.1.-). Catalysed by aldehyde dehydrogenase: JT31_13275.
Ethylene glycol <=> Glycolaldehyde. Ethylene glycol + NAD+ <=> Glycolaldehyde + NADH + H+ (R01781, EC 1.1.1.77). Catalysed by lactaldehyde reductase: JT31_11925.
Glycolate <=> Glyoxylate. Glycolate + NADP+ <=> Glyoxylate + NADPH + H+ (R00465, EC 1.1.1.79). Catalysed by glyoxylate/hydroxypyruvate/2-ketogluconate reductase: JT31_12785; glyoxylate/hydroxypyruvate reductase: ghrA.
(S)-Malate <=> Glyoxylate. (S)-Malate + CoA <=> Acetyl-CoA + H2O + Glyoxylate (R00472, EC 2.3.3.9). Catalysed by malate synthase: JT31_11175.
Pyruvate <=> Phosphoenolpyruvate. ATP + Pyruvate <=> ADP + Phosphoenolpyruvate (R00200, EC 2.7.1.40). Catalysed by pyruvate kinase: JT31_03400, JT31_21605.
Pyruvate <=> Acetyl-CoA. Pyruvate + CoA + NAD+ <=> Acetyl-CoA + CO2 + NADH + H+ (R00209, EC 1.2.1.104). Catalysed by pyruvate dehydrogenase E1 component: aceE (JT31_08675); dihydrolipoyl dehydrogenase: JT31_08665; pyruvate dehydrogenase E2 component (dihydrolipoyllysine-residue acetyltransferase): aceF (JT31_08670).
Pyruvate <=> Acetyl-CoA. Acetyl-CoA + Formate <=> CoA + Pyruvate (R00212, EC 2.3.1.54). Catalysed by formate C-acetyltransferase: JT31_05205, JT31_15960.
Succinate semialdehyde <=> Succinate. Succinate semialdehyde + NAD+ + H2O <=> Succinate + NADH + H+ (R00713, EC 1.2.1.16, 1.2.1.24). Catalysed by succinate-semialdehyde dehydrogenase / glutarate-semialdehyde dehydrogenase: gabD; succinate-semialdehyde dehydrogenase: JT31_01405.
